One subsystem of KBase model GCF_000471965.1, a genome-scale metabolic model of Blattabacterium sp. (Nauphoeta cinerea): 4 reactions and 1 gene.
The model file names no subsystems; reactions are grouped by the subsystem or pathway that their identifiers have in BiGG, VMH, KEGG or MetaCyc, so a group may be only a fragment of its pathway.

1. thiazole phosphate synthesis
   ATP + L-Tyrosine + L-Cysteine + 1-deoxy-D-xylulose5-phosphate → H2O + CO2 + PPi + AMP + L-Alanine + 2 H+ + 4-Methyl-5--2-phosphoethyl-thiazole + 4-Hydroxy-benzylalcohol  (cytosol)
   Genes: K645_RS00750

2. 4-amino-2-methyl-5-phosphomethylpyrimidine synthetase
   H2O + NAD + AIR → NADH + 2 Formate + 4 H+ + 4-Amino-5-phosphomethyl-2-methylpyrimidine  (cytosol)

3. S-adenosylmethione:2-demethylmenaquinone methyltransferase
   S-Adenosyl-L-methionine + 2-Demethylmenaquinone 8 → S-Adenosyl-homocysteine + H+ + Menaquinone 8  (cytosol)

4. protoporphyrinogen oxidase (anaerobic), EC 1.3.3.4
   3 Fumarate + ProtoporphyrinogenIX → 3 Succinate + Protoporphyrin  (cytosol)

Subsystem: Cofactor and Prosthetic Group Biosynthesis